Listeria innocua Clip11262 (ModelSEED/ProjectNotebooks): Transport
Organism: Listeria innocua Clip11262
154 reactions and 145 genes.
The model file names no subsystems; reactions are grouped by the subsystem or pathway that their identifiers have in BiGG, VMH, KEGG or MetaCyc, so a group may be only a fragment of its pathway.

reaction | equation | compartment | EC | gene rule | PMID
rxn05163: Putrescine-ABC transport | ATP [cytosol] + Putrescine [extracellular space] + H2O [cytosol] → Putrescine [cytosol] + H+ [cytosol] + ADP [cytosol] + Phosphate [cytosol] | several | 3.6.3.31 | peg_793 and peg_794 and peg_795 and peg_3022 | -
rxn05165: L-Proline-ABC transport | ATP [cytosol] + H2O [cytosol] + L-Proline [extracellular space] → H+ [cytosol] + ADP [cytosol] + L-Proline [cytosol] + Phosphate [cytosol] | several | 3.6.3.22 | peg_1449 | -
rxn05170: Maltose-ABC transport | ATP [cytosol] + Maltose [extracellular space] + H2O [cytosol] → H+ [cytosol] + ADP [cytosol] + Phosphate [cytosol] + Maltose [cytosol] | several | 3.6.3.18, 3.6.3.19, 3.A.1.1.- | peg_2214 or peg_848 or peg_2216 or peg_2215 or peg_847 or peg_302 | -
rxn05155: L-Glutamine-ABC transport | L-Glutamine [extracellular space] + ATP [cytosol] + H2O [cytosol] → H+ [cytosol] + L-Glutamine [cytosol] + ADP [cytosol] + Phosphate [cytosol] | several | 3.6.3.21, 7.4.2.1 | peg_835 and peg_836 | -
rxn05159: Choline-ABC transport | ATP [cytosol] + Choline [extracellular space] + H2O [cytosol] → H+ [cytosol] + ADP [cytosol] + Choline [cytosol] + Phosphate [cytosol] | several | - | peg_1455 and peg_1454 and peg_1453 and peg_1456 | -
rxn05188: Ferrichrome ABC transport | ATP [cytosol] + Ferrichrome [extracellular space] + H2O [cytosol] → H+ [cytosol] + ADP [cytosol] + Ferrichrome [cytosol] + Phosphate [cytosol] | several | - | peg_2508 and peg_2507 and peg_2506 | -
rxn05184: Choline ABC transport | Choline sulfate [extracellular space] + ATP [cytosol] + H2O [cytosol] → H+ [cytosol] + Choline sulfate [cytosol] + ADP [cytosol] + Phosphate [cytosol] | several | - | peg_1455 and peg_1454 and peg_1453 and peg_1456 | -
rxn05187: Vitamin ABC transport | ATP [cytosol] + Vitamin B12 [extracellular space] + H2O [cytosol] → H+ [cytosol] + ADP [cytosol] + Phosphate [cytosol] + Vitamin B12 [cytosol] | several | - | peg_1051 | -
rxn05192: Crotono-betaine ABC transport | ATP [cytosol] + crotonobetaine [extracellular space] + H2O [cytosol] → H+ [cytosol] + ADP [cytosol] + Phosphate [cytosol] + crotonobetaine [cytosol] | several | - | peg_1450 | -
rxn05193: Butyro-betaine ABC transport | ATP [cytosol] + Butyro-betaine [extracellular space] + H2O [cytosol] → H+ [cytosol] + Butyro-betaine [cytosol] + ADP [cytosol] + Phosphate [cytosol] | several | - | peg_1450 | -
rxn05173: L-Arabinose-ABC transport | ATP [cytosol] + L-Arabinose [extracellular space] + H2O [cytosol] → H+ [cytosol] + ADP [cytosol] + L-Arabinose [cytosol] + Phosphate [cytosol] | several | - | peg_848 or peg_847 or peg_302 | -
rxn05175: Spermidine-ABC transport | Spermidine [extracellular space] + ATP [cytosol] + H2O [cytosol] → H+ [cytosol] + ADP [cytosol] + Spermidine [cytosol] + Phosphate [cytosol] | several | 3.6.3.31 | peg_793 and peg_794 and peg_795 and peg_3022 | -
rxn05180: Carnitine-ABC transport | Carnitine [extracellular space] + ATP [cytosol] + H2O [cytosol] → H+ [cytosol] + Carnitine [cytosol] + ADP [cytosol] + Phosphate [cytosol] | several | - | peg_1455 and peg_1454 and peg_1453 and peg_1456 | -
rxn05181: Betaine-ABC transport | ATP [cytosol] + BET [extracellular space] + H2O [cytosol] → H+ [cytosol] + ADP [cytosol] + BET [cytosol] + Phosphate [cytosol] | several | 3.A.1.12.- | peg_1450 or peg_1004 or peg_1003 or peg_1005 or peg_1449 | -
rxn05579: betaine (glycine betaine) transport in/out via proton symport | H+ [extracellular space] + BET [extracellular space] ⇌ H+ [cytosol] + BET [cytosol] | several | 2.A.1.6.- | peg_2183 | -
rxn05183: D-Methionine-ABC transport | ATP [cytosol] + D-Methionine [extracellular space] + H2O [cytosol] → H+ [cytosol] + ADP [cytosol] + D-Methionine [cytosol] + Phosphate [cytosol] | several | 7.4.2.j | peg_2496 or peg_2495 or peg_310 or peg_311 or peg_309 or peg_2497 | -
rxn05596: potassium transport out via proton antiport | H+ [extracellular space] + K+ [cytosol] ⇌ H+ [cytosol] + K+ [extracellular space] | several | 2.A.37.-.- | peg_1012 | -
rxn05145: Orthophosphate-ABC transport | ATP [cytosol] + Phosphate [extracellular space] + H2O [cytosol] ⇌ H+ [cytosol] + ADP [cytosol] + 2 Phosphate [cytosol] | several | 3.6.3.27, 3.A.1.7.-, 7.3.2.1 | peg_2621 and peg_3046 and peg_2625 and peg_2622 | -
rxn05147: D-Glucose-ABC transport | D-Glucose [extracellular space] + ATP [cytosol] + H2O [cytosol] → H+ [cytosol] + D-Glucose [cytosol] + ADP [cytosol] + Phosphate [cytosol] | several | 7.5.2.- | peg_848 or peg_847 or peg_302 | -
rxn05149: Manganese-ABC transport | ATP [cytosol] + Mn2+ [extracellular space] + H2O [cytosol] → H+ [cytosol] + ADP [cytosol] + Mn2+ [cytosol] + Phosphate [cytosol] | several | 3.6.3.35, 3.A.1.15.-, 7.2.2.c | peg_1949 and peg_1948 and peg_1950 | -
rxn10113: cytochrome oxidase bo3 (ubiquinol-8: 2.5 protons) | 2.5 H+ [cytosol] + 0.5 O2 [cytosol] + Ubiquinol-8 [cytosol] → 2.5 H+ [extracellular space] + Ubiquinone-8 [cytosol] + H2O [cytosol] | several | - | peg_2845 and peg_2844 and peg_3030 and peg_2847 | -
rxn12532: Xylitol transport via proton symport | H+ [extracellular space] + Xylitol [extracellular space] ⇌ H+ [cytosol] + Xylitol [cytosol] | several | - | FILLING | -
rxn10118: hydrogenase (ubiquinone-8: 2 protons) | 2 H+ [cytosol] + Ubiquinone-8 [cytosol] + H2 [cytosol] → 2 H+ [extracellular space] + Ubiquinol-8 [cytosol] | several | 1.18.99.1 | peg_2847 | -
rxn12526: D-Glucosamine transport via proton antiport | H+ [cytosol] + GLUM [extracellular space] ⇌ H+ [extracellular space] + GLUM [cytosol] | several | - | FILLING | -
rxn10344: Lead (Pb+2) ABC transporter | ATP [cytosol] + H2O [cytosol] + Pb [cytosol] → H+ [cytosol] + ADP [cytosol] + Pb [extracellular space] + Phosphate [cytosol] | several | - | peg_640 | -
rxn10343: Mercury (Hg+2) ABC transporter | ATP [cytosol] + H2O [cytosol] + Hg2+ [cytosol] → H+ [cytosol] + Hg2+ [extracellular space] + ADP [cytosol] + Phosphate [cytosol] | several | - | peg_640 | -
rxn10136: 4-aminobutyrate/glutamate antiport | GABA [cytosol] + L-Glutamate [extracellular space] ⇌ GABA [extracellular space] + L-Glutamate [cytosol] | several | - | peg_2445 | -
rxn12551: D-Arabitol transport via proton symport | H+ [extracellular space] + D-Lyxitol [extracellular space] ⇌ H+ [cytosol] + D-Lyxitol [cytosol] | several | - | FILLING | -
rxn05199: Uridine ion-coupled transport | H+ [extracellular space] + Uridine [extracellular space] ⇌ H+ [cytosol] + Uridine [cytosol] | several | - | FILLING | -
rxn05195: Fe3+-ABC transport | fe3 [extracellular space] + ATP [cytosol] + H2O [cytosol] → H+ [cytosol] + ADP [cytosol] + fe3 [cytosol] + Phosphate [cytosol] | several | 3.6.3.30, 7.2.2.e | UNIVERSAL | -
rxn05197: Uracil ion-coupled transport | H+ [extracellular space] + Uracil [extracellular space] ⇌ Uracil [cytosol] + H+ [cytosol] | several | 2.A.40.-.- | peg_470 or peg_1940 | -
rxn05198: Cytidine ion-coupled transport | H+ [extracellular space] + Cytidine [extracellular space] ⇌ H+ [cytosol] + Cytidine [cytosol] | several | - | FILLING | -
rxn10571: magnesium transport via ABC system | Mg [extracellular space] + ATP [cytosol] + H2O [cytosol] → H+ [cytosol] + Mg [cytosol] + ADP [cytosol] + Phosphate [cytosol] | several | 3.6.3.2, 7.2.2.m | UNIVERSAL | -
rxn05608: Maltotriose transport via ABC system | Amylotriose [extracellular space] + ATP [cytosol] + H2O [cytosol] → H+ [cytosol] + Amylotriose [cytosol] + ADP [cytosol] + Phosphate [cytosol] | several | 3.6.3.18 | peg_2214 and peg_2216 and peg_2215 | -
rxn12376: transport of 4-hydroxybenzyl alcohol [extraorganism-cytosol](passive) | 4-Hydroxy-benzylalcohol [extracellular space] ⇌ 4-Hydroxy-benzylalcohol [cytosol] | several | - | GAP | -
rxn10184: D-sorbitol transport via PEP:Pyr PTS | Phosphoenolpyruvate [cytosol] + Sorbitol [extracellular space] ⇌ Pyruvate [cytosol] + Sorbitol 6-phosphate [cytosol] | several | - | peg_542 and peg_543 and peg_544 | -
rxn05617: mannitol transport via PEP:Pyr PTS | D-Mannitol [extracellular space] + Phosphoenolpyruvate [cytosol] ⇌ D-mannitol-1-phosphate [cytosol] + Pyruvate [cytosol] | several | - | peg_2909 and peg_2911 | -
rxn05610: D-mannose transport via PEP:Pyr PTS | Phosphoenolpyruvate [cytosol] + D-Mannose [extracellular space] ⇌ D-mannose-6-phosphate [cytosol] + Pyruvate [cytosol] | several | - | peg_143 or peg_770 or peg_771 or peg_772 or peg_2097 or peg_141 or peg_142 or peg_769 or peg_2096 or peg_2095 | -
rxn05226: Glucose-phosphotransferase (PTS) system | D-Glucose [extracellular space] + Phosphoenolpyruvate [cytosol] ⇌ Pyruvate [cytosol] + D-glucose-6-phosphate [cytosol] | several | - | peg_1006 | -
rxn05469: Pyruvate transport via proton symport | H+ [extracellular space] + Pyruvate [extracellular space] ⇌ H+ [cytosol] + Pyruvate [cytosol] | several | - | FILLING | -
rxn05647: salicin transport via PEP:Pyr PTS | Phosphoenolpyruvate [cytosol] + Salicin [extracellular space] ⇌ Salicin-6P [cytosol] + Pyruvate [cytosol] | several | - | peg_2814 | -
rxn05501: arbutin transport via PEP:Pyr PTS | Ursin [extracellular space] + Phosphoenolpyruvate [cytosol] ⇌ Pyruvate [cytosol] + Arbutin-6P [cytosol] | several | - | peg_2814 | -
rxn05560: D-fructose transport via PEP:Pyr PTS | D-Fructose [extracellular space] + Phosphoenolpyruvate [cytosol] ⇌ Pyruvate [cytosol] + D-fructose-1-phosphate [cytosol] | several | - | peg_374 or peg_2412 or peg_2975 or peg_444 | -
rxn05567: Galactitol transport via PEP:Pyr PTS | Phosphoenolpyruvate [cytosol] + Dulcose [extracellular space] ⇌ Galactitol 1-phosphate [cytosol] + Pyruvate [cytosol] | several | - | peg_2188 or peg_2187 or peg_2186 or peg_2797 or peg_2796 or peg_503 or peg_504 or peg_2798 or peg_499 | -
rxn02005: trehalose transport via PEP:Pyr PTS | TRHL [extracellular space] + Phosphoenolpyruvate [cytosol] ⇌ Pyruvate [cytosol] + Trehalose 6-phosphate [cytosol] | several | - | peg_1213 | -
rxn05518: cellobiose transport via PEP:Pyr PTS | Phosphoenolpyruvate [cytosol] + CELB [extracellular space] ⇌ Pyruvate [cytosol] + cellobiose 6-phoshate [cytosol] | several | - | peg_2885 or peg_323 or peg_324 or peg_325 or peg_1819 or peg_907 or peg_1818 or peg_909 or peg_2812 or peg_2888 or peg_390 or peg_2886 or peg_391 or peg_2837 or peg_2814 or peg_2979 or peg_2813 | -
rxn12575: D-Glucose 6-phosphate transport via proton symport | D-glucose-6-phosphate [extracellular space] + H+ [extracellular space] ⇌ H+ [cytosol] + D-glucose-6-phosphate [cytosol] | several | - | FILLING | -
rxn05676: MAN6P transport in/out via proton symport | H+ [extracellular space] + D-mannose-6-phosphate [extracellular space] ⇌ H+ [cytosol] + D-mannose-6-phosphate [cytosol] | several | - | FILLING | -
rxn05625: nitrite transport in via proton symport | H+ [extracellular space] + Nitrite [extracellular space] ⇌ H+ [cytosol] + Nitrite [cytosol] | several | - | peg_3056 | -
rxn05629: Palatinose transport in via proton symport | H+ [extracellular space] + Palatinose [extracellular space] ⇌ H+ [cytosol] + Palatinose [cytosol] | several | - | FILLING | -
rxn05614: L-methionine R-oxide transport via ABC system | ATP [cytosol] + L-methionine R-oxide [extracellular space] + H2O [cytosol] → H+ [cytosol] + ADP [cytosol] + Phosphate [cytosol] + L-methionine R-oxide [cytosol] | several | - | peg_2496 or peg_2495 or peg_310 or peg_311 or peg_309 or peg_2497 | -
rxn05616: magnesium transport in/out via permease (no H+) | Mg [extracellular space] → Mg [cytosol] | several | 1.A.35.-.- | peg_1042 and peg_647 | -
rxn05613: L-methionine S-oxide transport via ABC system | L-Methionine S-oxide [extracellular space] + ATP [cytosol] + H2O [cytosol] → H+ [cytosol] + ADP [cytosol] + Phosphate [cytosol] + L-Methionine S-oxide [cytosol] | several | - | peg_2496 or peg_2495 or peg_310 or peg_311 or peg_309 or peg_2497 | -
rxn05618: manganese transport in via proton symport | H+ [extracellular space] + Mn2+ [extracellular space] → H+ [cytosol] + Mn2+ [cytosol] | several | 2.A.55.-.- | peg_1452 | -
rxn10147: Cob(1)alamin transport via ABC system | ATP [cytosol] + Cbl [extracellular space] + H2O [cytosol] → H+ [cytosol] + ADP [cytosol] + Phosphate [cytosol] + Cbl [cytosol] | several | 3.6.3.33 | peg_1051 | -
rxn12562: Itaconate transport via proton symport | 2 H+ [extracellular space] + Itaconate [extracellular space] ⇌ 2 H+ [cytosol] + Itaconate [cytosol] | several | - | FILLING | -
rxn10174: maltohexaose transport via ABC system | Maltohexaose [extracellular space] + ATP [cytosol] + H2O [cytosol] → H+ [cytosol] + ADP [cytosol] + Maltohexaose [cytosol] + Phosphate [cytosol] | several | - | peg_2214 and peg_2216 and peg_2215 | -
rxn10168: Potassium ABC transporter | ATP [cytosol] + K+ [extracellular space] + H2O [cytosol] → H+ [cytosol] + K+ [cytosol] + ADP [cytosol] + Phosphate [cytosol] | several | 3.6.3.10, 3.6.3.12, 7.2.2.d | peg_2809 and peg_2811 and peg_2810 | -
rxn12581: Mannan transport via proton symport | H+ [extracellular space] + Mannan [extracellular space] ⇌ H+ [cytosol] + Mannan [cytosol] | several | - | FILLING | -
rxn12582: D-Glucose 1-phosphate transport via proton symport | H+ [extracellular space] + Glucose-1-phosphate [extracellular space] ⇌ H+ [cytosol] + Glucose-1-phosphate [cytosol] | several | - | FILLING | -
rxn12584: 4-Aminobenzenesulfonate transport via proton symport | H+ [extracellular space] + Sulfanilic acid [extracellular space] ⇌ Sulfanilic acid [cytosol] + H+ [cytosol] | several | - | FILLING | -
rxn05683: butanoate transport in via proton symport | H+ [extracellular space] + Butyrate [extracellular space] ⇌ H+ [cytosol] + Butyrate [cytosol] | several | - | FILLING | -
rxn05200: Thymidine ion-coupled transport | H+ [extracellular space] + Thymidine [extracellular space] ⇌ H+ [cytosol] + Thymidine [cytosol] | several | - | FILLING | -
rxn05201: Hypoxanthine ion-coupled transport | H+ [extracellular space] + HYXN [extracellular space] ⇌ H+ [cytosol] + HYXN [cytosol] | several | - | peg_2340 or peg_578 | -
rxn05202: Xanthine ion-coupled transport | H+ [extracellular space] + XAN [extracellular space] ⇌ H+ [cytosol] + XAN [cytosol] | several | 2.A.40.-.- | peg_1984 | -
rxn05680: Xanthosine transport via proton symport | H+ [extracellular space] + Xanthosine [extracellular space] ⇌ H+ [cytosol] + Xanthosine [cytosol] | several | - | FILLING | -
rxn05682: allantoin transport in via proton symport | H+ [extracellular space] + (S)(+)-Allantoin_C4H6N4O3 [extracellular space] ⇌ H+ [cytosol] + (S)(+)-Allantoin_C4H6N4O3 [cytosol] | several | - | peg_470 | -
rxn05209: Proton sodium antiport | H+ [cytosol] + Na+ [extracellular space] ⇌ H+ [extracellular space] + Na+ [cytosol] | several | - | peg_2430 or peg_790 | -
rxn05203: Guanine ion-coupled transport | H+ [extracellular space] + Guanine [extracellular space] ⇌ H+ [cytosol] + Guanine [cytosol] | several | - | FILLING | -
rxn05688: Pectin transport in via proton symport | H+ [extracellular space] + Pectin [extracellular space] ⇌ H+ [cytosol] + Pectin [cytosol] | several | - | FILLING | -
rxn05204: Guanosine ion-coupled transport | H+ [extracellular space] + Guanosine [extracellular space] ⇌ H+ [cytosol] + Guanosine [cytosol] | several | - | FILLING | -
rxn05206: Potassium uptake | K+ [extracellular space] ⇌ K+ [cytosol] | several | 1.A.1.-.- | peg_1002 | -
rxn05679: dTMP transport in/out via proton symport | H+ [extracellular space] + dTMP [extracellular space] ⇌ H+ [cytosol] + dTMP [cytosol] | several | - | FILLING | -
rxn05223: Biotin ABC transporter | ATP [cytosol] + BIOT [extracellular space] + H2O [cytosol] → H+ [cytosol] + BIOT [cytosol] + ADP [cytosol] + Phosphate [cytosol] | several | - | peg_603 | -
rxn05466: Ammonia transport via diffusion | NH3 [extracellular space] ⇌ NH3 [cytosol] | several | - | peg_1540 | -
rxn05467: CO2 transport via diffusion | CO2 [extracellular space] ⇌ CO2 [cytosol] | several | - | none (spontaneous) | -
rxn05468: O2 transport via diffusion | O2 [extracellular space] ⇌ O2 [cytosol] | several | - | none (spontaneous) | -
rxn05697: D-Psicose transport in via proton symport | H+ [extracellular space] + D-Psicose [extracellular space] ⇌ H+ [cytosol] + D-Psicose [cytosol] | several | - | FILLING | -
rxn05219: L-Methionine ABC transport | ATP [cytosol] + L-Methionine [extracellular space] + H2O [cytosol] → H+ [cytosol] + ADP [cytosol] + L-Methionine [cytosol] + Phosphate [cytosol] | several | 3.6.3.22 | peg_2496 or peg_2495 or peg_310 or peg_311 or peg_309 or peg_2497 | -
rxn05699: Gentiobiose transport in via proton symport | H+ [extracellular space] + Gentiobiose [extracellular space] ⇌ H+ [cytosol] + Gentiobiose [cytosol] | several | - | FILLING | -
rxn10806: cytochrome oxidase bd (menaquinol-8: 2 protons) | 2 H+ [cytosol] + Menaquinol 8 [cytosol] + 0.5 O2 [cytosol] → 2 H+ [extracellular space] + H2O [cytosol] + Menaquinone 8 [cytosol] | several | - | peg_3030 and peg_2847 | -
rxn05649: D-serine transport in/out via proton symport | H+ [extracellular space] + D-Serine [extracellular space] ⇌ H+ [cytosol] + D-Serine [cytosol] | several | 2.A.3.1.- | peg_775 | -
rxn05645: riboflavin transport in/out via proton symport | H+ [extracellular space] + Riboflavin [extracellular space] ⇌ H+ [cytosol] + Riboflavin [cytosol] | several | - | peg_2046 | -
rxn05636: Uric acid permease | H+ [extracellular space] + Urate [extracellular space] ⇌ H+ [cytosol] + Urate [cytosol] | several | - | FILLING | -
rxn05665: UMP transport in via proton symport | H+ [extracellular space] + UMP [extracellular space] ⇌ H+ [cytosol] + UMP [cytosol] | several | - | FILLING | -
rxn05667: Urea transport via facilitate diffusion | Urea [extracellular space] ⇌ Urea [cytosol] | several | - | none (spontaneous) | -
rxn05651: sulfate transport in via proton symport | H+ [extracellular space] + Sulfate [extracellular space] ⇌ H+ [cytosol] + Sulfate [cytosol] | several | 2.A.53.-.- | peg_890 | -
rxn05292: FE3t4 | fe3 [extracellular space] → fe3 [cytosol] | several | - | peg_383 and peg_384 | -
rxn09657: Thiamine transport in via proton symport | H+ [extracellular space] + Thiamin [extracellular space] → H+ [cytosol] + Thiamin [cytosol] | several | - | peg_470 | -
rxn05486: N-acetyl-D-mannosamine proton symport | H+ [extracellular space] + N-Acetyl-D-mannosamine [extracellular space] ⇌ N-Acetyl-D-mannosamine [cytosol] + H+ [cytosol] | several | - | FILLING | -
rxn05481: 5-Methylthio-D-ribose transport in/out via proton symport | H+ [extracellular space] + 5-Methylthio-D-ribose [extracellular space] ⇌ H+ [cytosol] + 5-Methylthio-D-ribose [cytosol] | several | - | GAP | -
rxn05477: 3'-CMP transport in via proton symport | H+ [extracellular space] + 3'-CMP [extracellular space] ⇌ H+ [cytosol] + 3'-CMP [cytosol] | several | - | FILLING | -
rxn05471: GMP transport via proton symport | GMP [extracellular space] + H+ [extracellular space] ⇌ H+ [cytosol] + GMP [cytosol] | several | - | FILLING | -
rxn05496: L-alanine transport in via proton symport | H+ [extracellular space] + L-Alanine [extracellular space] ⇌ H+ [cytosol] + L-Alanine [cytosol] | several | - | FILLING | -
rxn05497: AMP transport in/out via proton symport | H+ [extracellular space] + AMP [extracellular space] ⇌ H+ [cytosol] + AMP [cytosol] | several | - | FILLING | -
rxn05494: D-alanine transport in via proton symport | H+ [extracellular space] + D-Alanine [extracellular space] ⇌ H+ [cytosol] + D-Alanine [cytosol] | several | 2.A.3.1.- | peg_775 | -
rxn10474: cobalt transport in/out via permease (no H+) | Co2+ [extracellular space] → Co2+ [cytosol] | several | - | peg_1042 and peg_647 | -
rxn10473: chlorideion transport out via diffusion | Cl- [extracellular space] ⇌ Cl- [cytosol] | several | - | UNIVERSAL | -
rxn12617: D-Glucosamine 6-phosphate transport via proton symport | H+ [extracellular space] + D-Glucosamine phosphate [extracellular space] ⇌ H+ [cytosol] + D-Glucosamine phosphate [cytosol] | several | - | FILLING | -
rxn09690: L-cysteine reversible transport via proton symport | H+ [extracellular space] + L-Cysteine [extracellular space] ⇌ H+ [cytosol] + L-Cysteine [cytosol] | several | - | FILLING | -
rxn12850: Gly-Phe ABC transporters | ATP [cytosol] + Gly-Phe [extracellular space] + H2O [cytosol] → ADP [cytosol] + Gly-Phe [cytosol] + Phosphate [cytosol] | several | 3.A.1.5.- | peg_198 or peg_188 or peg_2285 or peg_2284 or peg_2137 or peg_3083 or peg_2283 or peg_2282 or peg_2281 or peg_180 or peg_181 or peg_182 or peg_292 | -
rxn12851: Gly-Try ABC transporters | ATP [cytosol] + Gly-Tyr [extracellular space] + H2O [cytosol] → ADP [cytosol] + Gly-Tyr [cytosol] + Phosphate [cytosol] | several | 3.A.1.5.- | peg_198 or peg_188 or peg_2285 or peg_2284 or peg_2137 or peg_3083 or peg_2283 or peg_2282 or peg_2281 or peg_180 or peg_181 or peg_182 or peg_292 | -
rxn12848: Gly-Cys ABC transporters | ATP [cytosol] + H2O [cytosol] + Gly-Cys [extracellular space] → ADP [cytosol] + Gly-Cys [cytosol] + Phosphate [cytosol] | several | 3.A.1.5.- | peg_198 or peg_188 or peg_2285 or peg_2284 or peg_2137 or peg_3083 or peg_2283 or peg_2282 or peg_2281 or peg_180 or peg_181 or peg_182 or peg_292 | -
rxn12849: Gly-Leu ABC transporters | ATP [cytosol] + Gly-Leu [extracellular space] + H2O [cytosol] → Gly-Leu [cytosol] + ADP [cytosol] + Phosphate [cytosol] | several | 3.A.1.5.- | peg_198 or peg_188 or peg_2285 or peg_2284 or peg_2137 or peg_3083 or peg_2283 or peg_2282 or peg_2281 or peg_180 or peg_181 or peg_182 or peg_292 | -
rxn12609: Thiourea transport via proton symport | Thiourea [extracellular space] + H+ [extracellular space] ⇌ H+ [cytosol] + Thiourea [cytosol] | several | - | FILLING | -
rxn09674: L-lysine reversible transport via proton symport | H+ [extracellular space] + L-Lysine [extracellular space] → H+ [cytosol] + L-Lysine [cytosol] | several | - | peg_786 | -
rxn12630: N-Acetyl-D-glucosamine transport via proton symport | H+ [extracellular space] + N-Acetyl-D-glucosamine [extracellular space] ⇌ H+ [cytosol] + N-Acetyl-D-glucosamine [cytosol] | several | - | FILLING | -
rxn12629: (S)-2-Aminobutanoate transport via proton symport | H+ [extracellular space] + (S)-2-Aminobutanoate [extracellular space] ⇌ H+ [cytosol] + (S)-2-Aminobutanoate [cytosol] | several | - | FILLING | -
rxn10447: calcium transport via ABC system | ATP [cytosol] + Ca2+ [extracellular space] + H2O [cytosol] → H+ [cytosol] + ADP [cytosol] + Ca2+ [cytosol] + Phosphate [cytosol] | several | 3.6.3.- | GAP | -
rxn05724: Cytidine- 2'- Monophosphate transport in via proton symport | H+ [extracellular space] + 2'-Cytidylic acid [extracellular space] ⇌ H+ [cytosol] + 2'-Cytidylic acid [cytosol] | several | - | FILLING | -
rxn05728: Thiosulfate transport in via proton symport | H+ [extracellular space] + H2S2O3 [extracellular space] ⇌ H+ [cytosol] + H2S2O3 [cytosol] | several | - | FILLING | -
rxn05713: D-Galactosamine transport in via proton symport | H+ [extracellular space] + D-Chondrosamine [extracellular space] ⇌ H+ [cytosol] + D-Chondrosamine [cytosol] | several | - | FILLING | -
rxn05714: D-Mannosamine transport in via proton symport | H+ [extracellular space] + D-Mannosamine [extracellular space] ⇌ H+ [cytosol] + D-Mannosamine [cytosol] | several | - | FILLING | -
rxn11397: N-Acetyl-D-Galactosamine transport in via proton symport | H+ [extracellular space] + beta-Methylglucoside [extracellular space] ⇌ H+ [cytosol] + beta-Methylglucoside [cytosol] | several | - | FILLING | -
rxn05504: arsenobetaine transport in via ABC system | ARSENOBETAINE [extracellular space] + ATP [cytosol] + H2O [cytosol] → H+ [cytosol] + ADP [cytosol] + ARSENOBETAINE [cytosol] + Phosphate [cytosol] | several | - | peg_1450 | -
rxn05505: arsenobetaine transport in via proton symport | H+ [extracellular space] + ARSENOBETAINE [extracellular space] ⇌ H+ [cytosol] + ARSENOBETAINE [cytosol] | several | - | peg_2183 | -
rxn05506: Arsenate transporter | Arsenate [cytosol] → Arsenate [extracellular space] | several | - | peg_1327 | -
rxn05700: Amygdalin transport in via proton symport | H+ [extracellular space] + Amygdalin [extracellular space] ⇌ H+ [cytosol] + Amygdalin [cytosol] | several | - | FILLING | -
rxn10046: menauinol oxidase (7:2 protons) | 4 H+ [cytosol] + 0.5 O2 [cytosol] + mql7 [cytosol] → 4 H+ [extracellular space] + Menaquinone 7 [cytosol] + H2O [cytosol] | several | - | peg_14 and peg_13 and peg_16 and peg_15 | -
rxn05551: ethanolamine transport in/out via proton symport | H+ [extracellular space] + Aminoethanol [extracellular space] → H+ [cytosol] + Aminoethanol [cytosol] | several | 2.A.3.5.- | peg_1140 | -
rxn05312: PIt6 | H+ [cytosol] + Phosphate [cytosol] → H+ [extracellular space] + Phosphate [extracellular space] | several | 2.A.20.-.- | peg_2335 or peg_426 | -
rxn05559: formate transport in via proton symport | Formate [extracellular space] + H+ [extracellular space] ⇌ H+ [cytosol] + Formate [cytosol] | several | - | peg_3056 or peg_905 | -
rxn05318: ADNt2r | H+ [extracellular space] + Adenosine [extracellular space] ⇌ H+ [cytosol] + Adenosine [cytosol] | several | - | FILLING | -
rxn05319: H2Ot5 | H2O [cytosol] → H2O [extracellular space] | several | - | none (spontaneous) | -
rxn05555: iron (II) transport via ABC system | Fe2+ [extracellular space] + ATP [cytosol] + H2O [cytosol] → H+ [cytosol] + Fe2+ [cytosol] + ADP [cytosol] + Phosphate [cytosol] | several | - | peg_2195 | -
rxn05316: INSt2r | Inosine [extracellular space] + H+ [extracellular space] ⇌ H+ [cytosol] + Inosine [cytosol] | several | - | FILLING | -
rxn05582: glycine transport in/out via proton symport | H+ [extracellular space] + Glycine [extracellular space] ⇌ H+ [cytosol] + Glycine [cytosol] | several | 2.A.3.1.- | peg_775 | -
rxn05527: cytosine transport in via proton symport | H+ [extracellular space] + Cytosine [extracellular space] ⇌ H+ [cytosol] + Cytosine [cytosol] | several | - | peg_470 | -
rxn05525: CMP transport in/out via proton symport | H+ [extracellular space] + CMP [extracellular space] ⇌ H+ [cytosol] + CMP [cytosol] | several | - | FILLING | -
rxn05515: Cobalamin uptake in via ABC transport | ATP [cytosol] + Vitamin B12r [extracellular space] + H2O [cytosol] → H+ [cytosol] + ADP [cytosol] + Vitamin B12r [cytosol] + Phosphate [cytosol] | several | 3.6.3.33 | peg_1051 | -
rxn05516: cadmium transport out via ABC system | ATP [cytosol] + Cd2+ [cytosol] + H2O [cytosol] → H+ [cytosol] + ADP [cytosol] + Cd2+ [extracellular space] + Phosphate [cytosol] | several | 3.6.3.3, 3.6.3.46, 3.A.3.-.- | peg_640 | -
rxn05517: cadminum transport out via antiport | H+ [extracellular space] + Cd2+ [cytosol] + K+ [extracellular space] ⇌ H+ [cytosol] + K+ [cytosol] + Cd2+ [extracellular space] | several | - | peg_2702 | -
rxn05540: Dipeptide transport via ABC system (ala-gln) | ATP [cytosol] + Ala-Gln [extracellular space] + H2O [cytosol] → H+ [cytosol] + ADP [cytosol] + Phosphate [cytosol] + Ala-Gln [cytosol] | several | 3.6.3.23, 3.A.1.5.- | peg_198 or peg_188 or peg_2285 or peg_2284 or peg_2137 or peg_3083 or peg_2283 or peg_2282 or peg_2281 or peg_180 or peg_181 or peg_182 or peg_292 | -
rxn05541: Dipeptide transport via ABC system (ala-glu) | ATP [cytosol] + ala-L-glu-L [extracellular space] + H2O [cytosol] → H+ [cytosol] + ala-L-glu-L [cytosol] + ADP [cytosol] + Phosphate [cytosol] | several | 3.A.1.5.- | peg_198 or peg_188 or peg_2285 or peg_2284 or peg_2137 or peg_3083 or peg_2283 or peg_2282 or peg_2281 or peg_180 or peg_181 or peg_182 or peg_292 | -
rxn05542: Dipeptide transport via ABC system (ala-gly) | ATP [cytosol] + L-alanylglycine [extracellular space] + H2O [cytosol] → H+ [cytosol] + ADP [cytosol] + L-alanylglycine [cytosol] + Phosphate [cytosol] | several | 3.6.3.23, 3.A.1.5.- | peg_198 or peg_188 or peg_2285 or peg_2284 or peg_2137 or peg_3083 or peg_2283 or peg_2282 or peg_2281 or peg_180 or peg_181 or peg_182 or peg_292 | -
rxn05543: Dipeptide transport via ABC system (ala-his) | ATP [cytosol] + Ala-His [extracellular space] + H2O [cytosol] → H+ [cytosol] + ADP [cytosol] + Ala-His [cytosol] + Phosphate [cytosol] | several | 3.6.3.23, 3.A.1.5.- | peg_198 or peg_188 or peg_2285 or peg_2284 or peg_2137 or peg_3083 or peg_2283 or peg_2282 or peg_2281 or peg_180 or peg_181 or peg_182 or peg_292 | -
rxn05301: TYRt6 | H+ [extracellular space] + L-Tyrosine [extracellular space] ⇌ H+ [cytosol] + L-Tyrosine [cytosol] | several | 2.A.3.1.- | FILLING | -
rxn05307: SERt2 | H+ [extracellular space] + L-Serine [extracellular space] ⇌ H+ [cytosol] + L-Serine [cytosol] | several | 2.A.42.-.- | peg_775 | -
rxn05544: Dipeptide transport via ABC system (ala-leu) | ATP [cytosol] + Ala-Leu [extracellular space] + H2O [cytosol] → H+ [cytosol] + ADP [cytosol] + Ala-Leu [cytosol] + Phosphate [cytosol] | several | 3.6.3.23, 3.A.1.5.- | peg_198 or peg_188 or peg_2285 or peg_2284 or peg_2137 or peg_3083 or peg_2283 or peg_2282 or peg_2281 or peg_180 or peg_181 or peg_182 or peg_292 | -
rxn05545: Dipeptide transport via ABC system (ala-thr) | ala-L-Thr-L [extracellular space] + ATP [cytosol] + H2O [cytosol] → H+ [cytosol] + ADP [cytosol] + ala-L-Thr-L [cytosol] + Phosphate [cytosol] | several | 3.A.1.5.- | peg_198 or peg_188 or peg_2285 or peg_2284 or peg_2137 or peg_3083 or peg_2283 or peg_2282 or peg_2281 or peg_180 or peg_181 or peg_182 or peg_292 | -
rxn05546: Dipeptide transport via ABC system (gly-asn) | gly-asn-L [extracellular space] + ATP [cytosol] + H2O [cytosol] → H+ [cytosol] + ADP [cytosol] + Phosphate [cytosol] + gly-asn-L [cytosol] | several | 3.A.1.5.- | peg_198 or peg_188 or peg_2285 or peg_2284 or peg_2137 or peg_3083 or peg_2283 or peg_2282 or peg_2281 or peg_180 or peg_181 or peg_182 or peg_292 | -
rxn05547: Dipeptide transport via ABC system (gly-gln) | Gly-Gln [extracellular space] + ATP [cytosol] + H2O [cytosol] → H+ [cytosol] + Gly-Gln [cytosol] + ADP [cytosol] + Phosphate [cytosol] | several | 3.6.3.23, 3.A.1.5.- | peg_198 or peg_188 or peg_2285 or peg_2284 or peg_2137 or peg_3083 or peg_2283 or peg_2282 or peg_2281 or peg_180 or peg_181 or peg_182 or peg_292 | -
rxn05531: Dextrin transport in via proton symport | H+ [extracellular space] + Dextrin [extracellular space] ⇌ H+ [cytosol] + Dextrin [cytosol] | several | - | FILLING | -
rxn05537: Dipeptide transport via ABC system (gly-asp) | ATP [cytosol] + gly-asp-L [extracellular space] + H2O [cytosol] → H+ [cytosol] + gly-asp-L [cytosol] + ADP [cytosol] + Phosphate [cytosol] | several | 3.6.3.23 | peg_198 or peg_188 or peg_2285 or peg_2284 or peg_2137 or peg_3083 or peg_2283 or peg_2282 or peg_2281 or peg_180 or peg_181 or peg_182 or peg_292 | -
rxn05538: Dipeptide transport via ABC system (gly-pro-L) | ATP [cytosol] + gly-pro-L [extracellular space] + H2O [cytosol] → H+ [cytosol] + ADP [cytosol] + gly-pro-L [cytosol] + Phosphate [cytosol] | several | 3.A.1.5.- | peg_198 or peg_188 or peg_2285 or peg_2284 or peg_2137 or peg_3083 or peg_2283 or peg_2282 or peg_2281 or peg_180 or peg_181 or peg_182 or peg_292 | -
rxn05539: Dipeptide transport via ABC system (cgly) | Cys-Gly [extracellular space] + ATP [cytosol] + H2O [cytosol] → H+ [cytosol] + Cys-Gly [cytosol] + ADP [cytosol] + Phosphate [cytosol] | several | 3.6.3.23, 3.A.1.5.- | peg_198 or peg_188 or peg_2285 or peg_2284 or peg_2137 or peg_3083 or peg_2283 or peg_2282 or peg_2281 or peg_180 or peg_181 or peg_182 or peg_292 | -
rxn05533: Dipeptide transport via ABC system (ala-asp) | ATP [cytosol] + ala-L-asp-L [extracellular space] + H2O [cytosol] → H+ [cytosol] + ADP [cytosol] + Phosphate [cytosol] + ala-L-asp-L [cytosol] | several | 3.6.3.23, 3.A.1.5.- | peg_198 or peg_188 or peg_2285 or peg_2284 or peg_2137 or peg_3083 or peg_2283 or peg_2282 or peg_2281 or peg_180 or peg_181 or peg_182 or peg_292 | -
rxn05534: Dipeptide transport via ABC system (gly-glu) | gly-glu-L [extracellular space] + ATP [cytosol] + H2O [cytosol] → H+ [cytosol] + ADP [cytosol] + gly-glu-L [cytosol] + Phosphate [cytosol] | several | - | peg_198 or peg_188 or peg_2285 or peg_2284 or peg_2137 or peg_3083 or peg_2283 or peg_2282 or peg_2281 or peg_180 or peg_181 or peg_182 or peg_292 | -
rxn05535: Dipeptide transport via ABC system (gly-met) | ATP [cytosol] + Gly-Met [extracellular space] + H2O [cytosol] → H+ [cytosol] + ADP [cytosol] + Gly-Met [cytosol] + Phosphate [cytosol] | several | 3.6.3.23, 3.A.1.5.- | peg_198 or peg_188 or peg_2285 or peg_2284 or peg_2137 or peg_3083 or peg_2283 or peg_2282 or peg_2281 or peg_180 or peg_181 or peg_182 or peg_292 | -
rxn05536: Dipeptide transport via ABC system (met-ala) | ATP [cytosol] + met-L-ala-L [extracellular space] + H2O [cytosol] → H+ [cytosol] + ADP [cytosol] + Phosphate [cytosol] + met-L-ala-L [cytosol] | several | 3.A.1.5.- | peg_198 or peg_188 or peg_2285 or peg_2284 or peg_2137 or peg_3083 or peg_2283 or peg_2282 or peg_2281 or peg_180 or peg_181 or peg_182 or peg_292 | -
rxn05150: Zinc-ABC transport | ATP [cytosol] + Zn2+ [extracellular space] + H2O [cytosol] → H+ [cytosol] + Zn2+ [cytosol] + ADP [cytosol] + Phosphate [cytosol] | several | 3.A.1.15.-, 7.2.2.s | peg_1768 | -
rxn05315: ZN2t4 | H+ [extracellular space] + Zn2+ [cytosol] + K+ [extracellular space] ⇌ H+ [cytosol] + K+ [cytosol] + Zn2+ [extracellular space] | several | - | peg_2702 | -
rxn10481: Copper transport via ABC system | ATP [cytosol] + Cu2+ [extracellular space] + H2O [cytosol] → H+ [cytosol] + Cu2+ [cytosol] + ADP [cytosol] + Phosphate [cytosol] | several | - | peg_640 or peg_1954 | -
rxn05528: Copper export via ATPase | Cu2+ [cytosol] + ATP [cytosol] + H2O [cytosol] → H+ [cytosol] + ADP [cytosol] + Cu2+ [extracellular space] + Phosphate [cytosol] | several | 3.6.3.-, 3.6.3.4, 3.A.3.-.- | peg_640 or peg_1954 | -

Genes: peg_793, peg_794, peg_795, peg_3022, peg_1449, peg_2214, peg_848, peg_2216, peg_2215, peg_847, peg_302, peg_835, peg_836, peg_1455, peg_1454, peg_1453, peg_1456, peg_2508, peg_2507, peg_2506, peg_1051, peg_1450, peg_1004, peg_1003, peg_1005, peg_2496, peg_2495, peg_310, peg_311, peg_309, peg_2497, peg_1012, peg_2621, peg_3046, peg_2625, peg_2622, peg_1949, peg_1948, peg_1950, peg_1768, peg_2845, peg_2844, peg_3030, peg_2847, FILLING, peg_640, peg_2445, UNIVERSAL, peg_470, peg_1940, GAP, peg_542, peg_543, peg_544, peg_3056, peg_1042, peg_647, peg_2909, peg_2911, peg_143, peg_770, peg_771, peg_772, peg_2097, peg_141, peg_142, peg_769, peg_2096, peg_2095, peg_1452, peg_2809, peg_2811, peg_2810, peg_2340, peg_578, peg_1984, peg_2430, peg_790, peg_1002, peg_603, peg_1540, peg_1006, peg_2814, peg_775, peg_2046, peg_890, peg_383, peg_384, peg_1954, peg_198, peg_188, peg_2285, peg_2284, peg_2137, peg_3083, peg_2283, peg_2282, peg_2281, peg_180, peg_181, peg_182, peg_292, peg_786, peg_2183, peg_1327, peg_14, peg_13, peg_16, peg_15, peg_374, peg_2412, peg_2975, peg_444, peg_2188, peg_2187, peg_2186, peg_2797, peg_2796, peg_503, peg_504, peg_2798, peg_499, peg_1140, peg_2335, peg_426, peg_905, peg_2195, peg_2702, peg_1213, peg_2885, peg_323, peg_324, peg_325, peg_1819, peg_907, peg_1818, peg_909, peg_2812, peg_2888, peg_390, peg_2886, peg_391, peg_2837, peg_2979, peg_2813